EMBL GEMs Bacteroides pyogenes JCM 10003: Methylglyoxal Metabolism
Organism: Bacteroides pyogenes JCM 10003
3 reactions and 4 genes.
The model file names no subsystems; reactions are grouped by the subsystem or pathway that their identifiers have in BiGG, VMH, KEGG or MetaCyc, so a group may be only a fragment of its pathway.

reaction | equation | compartment | EC | gene rule | PMID
MGSA: Methylglyoxal synthase | Dihydroxyacetone phosphate => Methylglyoxal + Phosphate | cytosol | 4.2.3.3 | WP_021643915.1 or WP_021644757.1 (can also be spontaneous) | -
LGTHL: Lactoylglutathione lyase | Reduced glutathione + Methylglyoxal => (R)-S-Lactoylglutathione | cytosol | 4.4.1.5 | WP_034543210.1 | -
GLYOX: Hydroxyacylglutathione hydrolase | H2O + (R)-S-Lactoylglutathione => Reduced glutathione + H+ + D-Lactate | cytosol | 3.1.2.6 | WP_021645082.1 | -